A KEGG organism pathway
Organism: Leptolyngbya sp. O-77 (Prokaryotes > Bacteria > Cyanobacteriota > Leptolyngbya)
Genes are placed on KEGG's reference pathway by orthology. The organism may not use every step.

Reactions:
* Malonyl-CoA + Acyl-carrier protein => Malonyl-[acyl-carrier protein]. Malonyl-CoA + Acyl-carrier protein <=> CoA + Malonyl-[acyl-carrier protein] (R01626, EC 2.3.1.39). Catalysed by [acyl-carrier-protein] S-malonyltransferase: pksC (O77CONTIG1_00726).
* Apo-[acyl-carrier protein] => Acyl-carrier protein. CoA + Apo-[acyl-carrier protein] <=> Adenosine 3',5'-bisphosphate + Acyl-carrier protein (R01625, EC 2.7.8.7). Catalysed by holo-[acyl-carrier protein] synthase: acpS (O77CONTIG1_00941).

Other genes on the map:
* acpP (O77CONTIG1_03490): Acyl carrier protein [K02078]

Name of this pathway: Mycolic acid biosynthesis - Leptolyngbya sp. O-77
KEGG pathway let00074
Class: Metabolism > Lipid metabolism
